De Novo Triacylglycerol Biosynthesis TG(21:0/18:0/i-12:0) (SMP0102232, PW103272)

Organism: Mus musculus
Category: Metabolic
Propagated by homology from PW036323

Summary
A triglyceride (TG, triacylglycerol, TAG, or triacylglyceride) is an ester derived from glycerol and three fatty acids. Triglycerides are the main constituents of body fat in humans and other animals, as well as vegetable fat. They are also present in the blood to enable the bidirectional transference of adipose fat and blood glucose from the liver, and are a major component of human skin oils (Wikipedia). De novo biosynthesis of triglycerides is also known as the phosphatidic acid pathway, and it is mainly associated with the liver and adipose tissue. All membrane-localized enzymes are coloured dark green in the image. First, dihydroxyacetone phosphate (or glycerone phosphate) from glycolysis is used by the cytosolic enzyme glycerol-3-phosphate dehydrogenase [NAD(+)] to synthesize sn-glycerol 3-phosphate. Second, the mitochondrial outer membrane enzyme glycerol-3-phosphate acyltransferase esterifies an acyl-group to the sn-1 position of sn-glycerol 3-phosphate to form 1-acyl-sn-glycerol 3-phosphate (lysophosphatidic acid or LPA). The next three steps are localized to the endoplasmic reticulum membrane. The enzyme 1-acyl-sn-glycerol-3-phosphate acyltransferase converts LPA into phosphatidic acid (1,2-diacyl-sn-glycerol 3-phosphate) by esterifying an acyl-group to the sn-2 position of the glycerol backbone. Next, magnesium-dependent phosphatidate phosphatase catalyzes the conversion of phosphatidic acid into diacylglycerol. Last, the enzyme diacylglycerol O-acyltransferase synthesizes triacylglycerol from diacylglycerol and a fatty acyl-CoA.

Proteins
Diacylglycerol O-acyltransferase 1 (Dgat1, Q9Z2A7); Glycerol-3-phosphate acyltransferase 1, mitochondrial (Gpam, Q61586); Phosphatidate phosphatase LPIN1 (Lpin1, Q91ZP3); 1-acyl-sn-glycerol-3-phosphate acyltransferase beta (Agpat2, Q8K3K7); Glycerol-3-phosphate dehydrogenase [NAD(+)], cytoplasmic (Gpd1, P13707)

Metabolites
Coenzyme A; DG(21:0/18:0/0:0); Dihydroxyacetone phosphate; Glycerol 3-phosphate; Heneicosanoyl-CoA; Hydrogen Ion; Isododecanoyl-CoA; LPA(21:0/0:0); NAD; NADH; PA(21:0/18:0); Phosphate; Stearoyl-CoA; TG(21:0/18:0/i-12:0); Water

Reactions
1. NADH + Dihydroxyacetone phosphate + Hydrogen Ion => NAD + Glycerol 3-phosphate; catalysed by Glycerol-3-phosphate dehydrogenase [NAD(+)], cytoplasmic (Gpd1)
2. Heneicosanoyl-CoA + Glycerol 3-phosphate => Coenzyme A + LPA(21:0/0:0); catalysed by Glycerol-3-phosphate acyltransferase 1, mitochondrial (Gpam)
3. Transport: LPA(21:0/0:0) [Mitochondrial Outer Membrane] => LPA(21:0/0:0) [Endoplasmic Reticulum Membrane]
4. Stearoyl-CoA + LPA(21:0/0:0) => Coenzyme A + PA(21:0/18:0); catalysed by 1-acyl-sn-glycerol-3-phosphate acyltransferase beta (Agpat2)
5. Water + PA(21:0/18:0) => DG(21:0/18:0/0:0) + Phosphate; catalysed by Phosphatidate phosphatase LPIN1 (Lpin1)
6. Isododecanoyl-CoA + DG(21:0/18:0/0:0) => Coenzyme A + TG(21:0/18:0/i-12:0); catalysed by Diacylglycerol O-acyltransferase 1 (Dgat1)

Linked pathways
Glycolysis via Dihydroxyacetone phosphate